A KEGG organism pathway
Organism: Dromaius novaehollandiae (emu) (Eukaryotes > Animals > Birds > Palaeognathae) (part 2 of 2)
Projected from a reference pathway through KEGG orthologs, so not all of it need apply to this organism.

Reaction sequence 2:
24. 3-Oxohexanoyl-CoA <=> Butanoyl-CoA + Acetyl-CoA. Acetyl-CoA + Butanoyl-CoA <=> CoA + 3-Oxohexanoyl-CoA (R01177, EC 2.3.1.16, 2.3.1.9). Catalysed by acetyl-CoA C-acetyltransferase: ACAT1 (112983226), ACAT2 (112988955); acetyl-CoA acyltransferase 2: ACAA2; acetyl-CoA acyltransferase: HADHB; acetyl-CoA acyltransferase 1: ACAA1.
25. Butanoyl-CoA <=> Crotonoyl-CoA. Butanoyl-CoA + FAD <=> FADH2 + Crotonoyl-CoA (R01175, EC 1.3.3.6, 1.3.8.1, 1.3.8.7). Catalysed by acyl-CoA oxidase: ACOX1, ACOX3; butyryl-CoA dehydrogenase: ACADS; acyl-CoA dehydrogenase: ACADM; short-chain 2-methylacyl-CoA dehydrogenase: ACADSB.
26. Crotonoyl-CoA <=> (S)-3-Hydroxybutanoyl-CoA. (S)-3-Hydroxybutanoyl-CoA <=> Crotonoyl-CoA + H2O (R03026, EC 4.2.1.17). Catalysed by enoyl-CoA hydratase: ECHS1; enoyl-CoA hydratase / 3-hydroxyacyl-CoA dehydrogenase / 3,2-trans-enoyl-CoA isomerase: EHHADH; enoyl-CoA hydratase / long-chain 3-hydroxyacyl-CoA dehydrogenase: HADHA.
27. (S)-3-Hydroxybutanoyl-CoA <=> Acetoacetyl-CoA. (S)-3-Hydroxybutanoyl-CoA + NAD+ <=> Acetoacetyl-CoA + NADH + H+ (R01975, EC 1.1.1.35). Catalysed by 3-hydroxyacyl-CoA dehydrogenase: HADH; enoyl-CoA hydratase / 3-hydroxyacyl-CoA dehydrogenase / 3,2-trans-enoyl-CoA isomerase: EHHADH.
28. Acetoacetyl-CoA <=> Acetyl-CoA. 2 Acetyl-CoA <=> CoA + Acetoacetyl-CoA (R00238, EC 2.3.1.16, 2.3.1.9). Catalysed by acetyl-CoA C-acetyltransferase: ACAT1, ACAT2; acetyl-CoA acyltransferase 2: ACAA2; acetyl-CoA acyltransferase: HADHB; acetyl-CoA acyltransferase 1: ACAA1.

Reaction sequence 3:
1. Acyl-CoA + Acetyl-CoA => 3-Oxoacyl-CoA. Acyl-CoA + Acetyl-CoA <=> CoA + 3-Oxoacyl-CoA (R00391, EC 2.3.1.16). Catalysed by acetyl-CoA acyltransferase 2: ACAA2; acetyl-CoA acyltransferase: HADHB.
2. 3-Oxoacyl-CoA => (3S)-3-Hydroxyacyl-CoA. (3S)-3-Hydroxyacyl-CoA + NAD+ <=> 3-Oxoacyl-CoA + NADH + H+ (R01778, EC 1.1.1.211, 1.1.1.35). Catalysed by 3-hydroxyacyl-CoA dehydrogenase: HADH; enoyl-CoA hydratase / long-chain 3-hydroxyacyl-CoA dehydrogenase: HADHA.
3. (3S)-3-Hydroxyacyl-CoA => trans-2,3-Dehydroacyl-CoA. (3S)-3-Hydroxyacyl-CoA <=> trans-2,3-Dehydroacyl-CoA + H2O (R02685, EC 4.2.1.17). Catalysed by enoyl-CoA hydratase: ECHS1; enoyl-CoA hydratase / long-chain 3-hydroxyacyl-CoA dehydrogenase: HADHA.
4. trans-2,3-Dehydroacyl-CoA => Acyl-CoA. Acyl-CoA + NADP+ <=> trans-2,3-Dehydroacyl-CoA + NADPH + H+ (R07162, EC 1.3.1.38). Catalysed by mitochondrial enoyl-[acyl-carrier protein] reductase / trans-2-enoyl-CoA reductase: MECR.
5. From the substrate of step 1: Butanoyl-CoA + Acetyl-CoA <=> 3-Oxohexanoyl-CoA. Reaction R01177 (ACAT1, ACAT2, ACAA2, HADHB, ACAA1), as in step 24 of reaction sequence 2.
6. 3-Oxohexanoyl-CoA <=> (S)-Hydroxyhexanoyl-CoA. Reaction R04748 (HADH, EHHADH, HADHA), as in step 23 of reaction sequence 2.
7. (S)-Hydroxyhexanoyl-CoA <=> trans-Hex-2-enoyl-CoA. Reaction R04749 (ECHS1, EHHADH, HADHA), as in step 22 of reaction sequence 2.
8. trans-Hex-2-enoyl-CoA => Hexanoyl-CoA. trans-Hex-2-enoyl-CoA + NADPH + H+ <=> Hexanoyl-CoA + NADP+ (R06985, EC 1.3.1.38). Catalysed by mitochondrial enoyl-[acyl-carrier protein] reductase / trans-2-enoyl-CoA reductase: MECR.
9. Hexanoyl-CoA + Acetyl-CoA <=> 3-Oxooctanoyl-CoA. Reaction R04747 (ACAA2, HADHB, ACAA1), as in step 20 of reaction sequence 2.
10. 3-Oxooctanoyl-CoA <=> (S)-3-Hydroxyoctanoyl-CoA. Reaction R04745 (HADH, EHHADH, HADHA), as in step 19 of reaction sequence 2.
11. (S)-3-Hydroxyoctanoyl-CoA <=> trans-Oct-2-enoyl-CoA. Reaction R04746 (ECHS1, EHHADH, HADHA), as in step 18 of reaction sequence 2.
12. trans-Oct-2-enoyl-CoA => Octanoyl-CoA. Octanoyl-CoA + NADP+ <=> trans-Oct-2-enoyl-CoA + NADPH + H+ (R03776, EC 1.3.1.38). Catalysed by mitochondrial enoyl-[acyl-carrier protein] reductase / trans-2-enoyl-CoA reductase: MECR.
13. Octanoyl-CoA + Acetyl-CoA <=> 3-Oxodecanoyl-CoA. Reaction R03778 (ACAA2, HADHB, ACAA1), as in step 16 of reaction sequence 2.
14. 3-Oxodecanoyl-CoA <=> (S)-Hydroxydecanoyl-CoA. Reaction R04743 (HADH, EHHADH, HADHA), as in step 15 of reaction sequence 2.
15. (S)-Hydroxydecanoyl-CoA <=> trans-Dec-2-enoyl-CoA. Reaction R04744 (ECHS1, EHHADH, HADHA), as in step 14 of reaction sequence 2.
16. trans-Dec-2-enoyl-CoA => Decanoyl-CoA. Decanoyl-CoA + NADP+ <=> trans-Dec-2-enoyl-CoA + NADPH + H+ (R04753, EC 1.3.1.38). Catalysed by mitochondrial enoyl-[acyl-carrier protein] reductase / trans-2-enoyl-CoA reductase: MECR.
17. Decanoyl-CoA + Acetyl-CoA <=> 3-Oxododecanoyl-CoA. Reaction R04742 (ACAA2, HADHB, ACAA1), as in step 12 of reaction sequence 2.
18. 3-Oxododecanoyl-CoA <=> (S)-3-Hydroxydodecanoyl-CoA. Reaction R04741 (HADH, EHHADH, HADHA), as in step 11 of reaction sequence 2.
19. (S)-3-Hydroxydodecanoyl-CoA <=> 2-trans-Dodecenoyl-CoA. Reaction R04170 (ECHS1, EHHADH, HADHA), as in step 10 of reaction sequence 2.
20. 2-trans-Dodecenoyl-CoA => Lauroyl-CoA. Lauroyl-CoA + NADP+ <=> 2-trans-Dodecenoyl-CoA + NADPH + H+ (R03856, EC 1.3.1.38). Catalysed by mitochondrial enoyl-[acyl-carrier protein] reductase / trans-2-enoyl-CoA reductase: MECR.
21. Lauroyl-CoA + Acetyl-CoA <=> 3-Oxotetradecanoyl-CoA. Reaction R03858 (ACAA2, HADHB, ACAA1), as in step 8 of reaction sequence 2.
22. 3-Oxotetradecanoyl-CoA <=> (S)-3-Hydroxytetradecanoyl-CoA. Reaction R04739 (HADH, EHHADH, HADHA), as in step 7 of reaction sequence 2.
23. (S)-3-Hydroxytetradecanoyl-CoA <=> trans-Tetradec-2-enoyl-CoA. Reaction R04740 (ECHS1, EHHADH, HADHA), as in step 6 of reaction sequence 2.
24. trans-Tetradec-2-enoyl-CoA => Tetradecanoyl-CoA. Tetradecanoyl-CoA + NADP+ <=> trans-Tetradec-2-enoyl-CoA + NADPH + H+ (R03989, EC 1.3.1.38). Catalysed by mitochondrial enoyl-[acyl-carrier protein] reductase / trans-2-enoyl-CoA reductase: MECR.
25. Tetradecanoyl-CoA + Acetyl-CoA <=> 3-Oxopalmitoyl-CoA. Reaction R03991 (ACAA2, HADHB, ACAA1), as in step 4 of reaction sequence 2.
26. 3-Oxopalmitoyl-CoA <=> (S)-3-Hydroxyhexadecanoyl-CoA. Reaction R04737 (HADH, EHHADH, HADHA), as in step 3 of reaction sequence 2.
27. (S)-3-Hydroxyhexadecanoyl-CoA <=> trans-Hexadec-2-enoyl-CoA. Reaction R04738 (ECHS1, EHHADH, HADHA), as in step 2 of reaction sequence 2.
28. trans-Hexadec-2-enoyl-CoA => Palmitoyl-CoA. Palmitoyl-CoA + NADP+ <=> trans-Hexadec-2-enoyl-CoA + NADPH + H+ (R01278, EC 1.3.1.38). Catalysed by mitochondrial enoyl-[acyl-carrier protein] reductase / trans-2-enoyl-CoA reductase: MECR.

Reaction sequence 4:
1. (6Z,9Z,12Z,15Z,18Z,21Z)-Tetracosahexaenoyl-CoA => (2E,6Z,9Z,12Z,15Z,18Z,21Z)-Tetracosaheptaenoyl-CoA. (6Z,9Z,12Z,15Z,18Z,21Z)-Tetracosahexaenoyl-CoA + Oxygen <=> (2E,6Z,9Z,12Z,15Z,18Z,21Z)-Tetracosaheptaenoyl-CoA + Hydrogen peroxide (R07934, EC 1.3.3.6). Catalysed by acyl-CoA oxidase: ACOX1, ACOX3.
2. (2E,6Z,9Z,12Z,15Z,18Z,21Z)-Tetracosaheptaenoyl-CoA => (3R,6Z,9Z,12Z,15Z,18Z,21Z)-3-Hydroxytetracosahexaenoyl-CoA. (3R,6Z,9Z,12Z,15Z,18Z,21Z)-3-Hydroxytetracosahexaenoyl-CoA <=> (2E,6Z,9Z,12Z,15Z,18Z,21Z)-Tetracosaheptaenoyl-CoA + H2O (R07935, EC 4.2.1.119). Catalysed by (3R)-3-hydroxyacyl-CoA dehydrogenase / 3a,7a,12a-trihydroxy-5b-cholest-24-enoyl-CoA hydratase / enoyl-CoA hydratase 2: 112992405.
3. (3R,6Z,9Z,12Z,15Z,18Z,21Z)-3-Hydroxytetracosahexaenoyl-CoA => (6Z,9Z,12Z,15Z,18Z,21Z)-3-Oxotetracosahexaenoyl-CoA. (3R,6Z,9Z,12Z,15Z,18Z,21Z)-3-Hydroxytetracosahexaenoyl-CoA + NAD+ <=> (6Z,9Z,12Z,15Z,18Z,21Z)-3-Oxotetracosahexaenoyl-CoA + NADH + H+ (R07936, EC 1.1.1.-). Catalysed by (3R)-3-hydroxyacyl-CoA dehydrogenase / 3a,7a,12a-trihydroxy-5b-cholest-24-enoyl-CoA hydratase / enoyl-CoA hydratase 2: 112992405.
4. (6Z,9Z,12Z,15Z,18Z,21Z)-3-Oxotetracosahexaenoyl-CoA => (4Z,7Z,10Z,13Z,16Z,19Z)-Docosahexaenoyl-CoA. (4Z,7Z,10Z,13Z,16Z,19Z)-Docosahexaenoyl-CoA + Acetyl-CoA <=> CoA + (6Z,9Z,12Z,15Z,18Z,21Z)-3-Oxotetracosahexaenoyl-CoA (R07937, EC 2.3.1.16, 2.3.1.176). Catalysed by acetyl-CoA acyltransferase 1: ACAA1; sterol carrier protein 2: SCP2 (112986246).
5. New starting compound: (6Z,9Z,12Z,15Z,18Z)-Tetracosapentaenoyl-CoA => (2E,6Z,9Z,12Z,15Z,18Z)-Tetracosahexaenoyl-CoA. (6Z,9Z,12Z,15Z,18Z)-Tetracosapentaenoyl-CoA + Oxygen <=> (2E,6Z,9Z,12Z,15Z,18Z)-Tetracosahexaenoyl-CoA + Hydrogen peroxide (R07950, EC 1.3.3.6). Catalysed by acyl-CoA oxidase: ACOX1, ACOX3.
6. (2E,6Z,9Z,12Z,15Z,18Z)-Tetracosahexaenoyl-CoA => (3R,6Z,9Z,12Z,15Z,18Z)-3-Hydroxytetracosapentaenoyl-CoA. (3R,6Z,9Z,12Z,15Z,18Z)-3-Hydroxytetracosapentaenoyl-CoA <=> (2E,6Z,9Z,12Z,15Z,18Z)-Tetracosahexaenoyl-CoA + H2O (R07951, EC 4.2.1.119). Catalysed by (3R)-3-hydroxyacyl-CoA dehydrogenase / 3a,7a,12a-trihydroxy-5b-cholest-24-enoyl-CoA hydratase / enoyl-CoA hydratase 2: 112992405.
7. (3R,6Z,9Z,12Z,15Z,18Z)-3-Hydroxytetracosapentaenoyl-CoA => (6Z,9Z,12Z,15Z,18Z)-3-Oxotetracosapentaenoyl-CoA. (3R,6Z,9Z,12Z,15Z,18Z)-3-Hydroxytetracosapentaenoyl-CoA + NAD+ <=> (6Z,9Z,12Z,15Z,18Z)-3-Oxotetracosapentaenoyl-CoA + NADH + H+ (R07952, EC 1.1.1.-). Catalysed by (3R)-3-hydroxyacyl-CoA dehydrogenase / 3a,7a,12a-trihydroxy-5b-cholest-24-enoyl-CoA hydratase / enoyl-CoA hydratase 2: 112992405.
8. (6Z,9Z,12Z,15Z,18Z)-3-Oxotetracosapentaenoyl-CoA => (4Z,7Z,10Z,13Z,16Z)-Docosapentaenoyl-CoA. (4Z,7Z,10Z,13Z,16Z)-Docosapentaenoyl-CoA + Acetyl-CoA <=> CoA + (6Z,9Z,12Z,15Z,18Z)-3-Oxotetracosapentaenoyl-CoA (R07953, EC 2.3.1.16, 2.3.1.176). Catalysed by acetyl-CoA acyltransferase 1: ACAA1; sterol carrier protein 2: SCP2.

Reaction sequence 5:
1. Acetyl-CoA => Malonyl-CoA. ATP + Acetyl-CoA + HCO3- <=> ADP + Orthophosphate + Malonyl-CoA (R00742, EC 6.4.1.2). Catalysed by acetyl-CoA carboxylase / biotin carboxylase 1: ACACA (112987385).
2. Malonyl-CoA => Malonyl-[acyl-carrier protein]. Malonyl-CoA + Acyl-carrier protein <=> CoA + Malonyl-[acyl-carrier protein] (R01626, EC 2.3.1.39, 2.3.1.85). Catalysed by [acyl-carrier-protein] S-malonyltransferase: MCAT (112991493); fatty acid synthase, animal type: FASN.
3. From the substrate of step 1: Acetyl-CoA => Acetyl-[acyl-carrier protein]. Acetyl-CoA + Acyl-carrier protein <=> CoA + Acetyl-[acyl-carrier protein] (R01624, EC 2.3.1.85). Catalysed by fatty acid synthase, animal type: FASN.
4. Acetyl-[acyl-carrier protein] + Malonyl-[acyl-carrier protein] => Acetoacetyl-[acp]. Reaction R04355 (FASN, OXSM), as in step 1 of reaction sequence 1.

Further reactions:
Hexadecanoic acid => Palmitoyl-CoA. ATP + Hexadecanoic acid + CoA <=> AMP + Palmitoyl-CoA + Diphosphate (R01280, EC 6.2.1.3). Catalysed by long-chain-fatty-acid---CoA ligase: ACSL1 (112986108), ACSL3 (112988832), ACSL4 (112992573), ACSL5 (112993681), ACSL6 (112994086); long-chain-fatty-acid---CoA ligase: ACSBG1 (112989204), ACSBG2 (112989591).
Hexadecanoyl-[acp] => Hexadecanoic acid. Hexadecanoyl-[acp] + H2O <=> Acyl-carrier protein + Hexadecanoic acid (R01706, EC 2.3.1.85). Catalysed by fatty acid synthase, animal type: FASN.
Hexadecanoyl-[acp] => 3-Oxostearoyl-[acp]. Hexadecanoyl-[acp] + Malonyl-[acyl-carrier protein] <=> 3-Oxostearoyl-[acp] + Acyl-carrier protein + CO2 (R07762, EC 2.3.1.179, 2.3.1.199). Catalysed by 3-oxoacyl-[acyl-carrier-protein] synthase II: OXSM; elongation of very long chain fatty acids protein 6: ELOVL3 (112980202), ELOVL6 (112984116).
Palmitoyl-CoA => Hexadecanoic acid. Palmitoyl-CoA + H2O <=> CoA + Hexadecanoic acid (R01274, EC 3.1.2.22). Catalysed by palmitoyl-protein thioesterase: PPT1 (112982007).
Palmitoyl-CoA => 3-Oxostearoyl-CoA. Malonyl-CoA + Palmitoyl-CoA <=> 3-Oxostearoyl-CoA + CoA + CO2 (R07758, EC 2.3.1.199). Catalysed by elongation of very long chain fatty acids protein 6: ELOVL3, ELOVL6.
3-Oxostearoyl-CoA => 3-Hydroxyoctadecanoyl-CoA. 3-Oxostearoyl-CoA + NADPH + H+ <=> 3-Hydroxyoctadecanoyl-CoA + NADP+ (R07759, EC 1.1.1.330). Catalysed by 17beta-estradiol 17-dehydrogenase / very-long-chain 3-oxoacyl-CoA reductase: HSD17B12 (112979236).
3-Hydroxyoctadecanoyl-CoA => (2E)-Octadecenoyl-CoA. 3-Hydroxyoctadecanoyl-CoA <=> (2E)-Octadecenoyl-CoA + H2O (R07760, EC 4.2.1.134). Catalysed by very-long-chain (3R)-3-hydroxyacyl-CoA dehydratase: HACD4 (112981892), HACD1 (112982404), HACD2 (112994222), HACD3 (112996300).
(2E)-Octadecenoyl-CoA => Stearoyl-CoA. (2E)-Octadecenoyl-CoA + NADPH + H+ <=> Stearoyl-CoA + NADP+ (R07761, EC 1.3.1.93). Catalysed by very-long-chain enoyl-CoA reductase: TECR (112979796).
Links Stearoyl-CoA and Oleoyl-CoA. Stearoyl-CoA + 2 Ferrocytochrome b5 + Oxygen + 2 H+ <=> Oleoyl-CoA + 2 Ferricytochrome b5 + 2 H2O (R02222, EC 1.14.19.1). Catalysed by stearoyl-CoA desaturase (Delta-9 desaturase): SCD (112980230), SCD5 (112984727).
Linoleoyl-CoA => gamma-Linolenoyl-CoA. Linoleoyl-CoA + 2 Ferrocytochrome b5 + Oxygen + 2 H+ <=> gamma-Linolenoyl-CoA + 2 Ferricytochrome b5 + 2 H2O (R03814, EC 1.14.19.3). Catalysed by acyl-CoA 6-desaturase (Delta-6 desaturase): FADS2 (112991695).
(9Z,12Z,15Z)-Octadecatrienoyl-CoA => (6Z,9Z,12Z,15Z)-Octadecatetraenoyl-CoA. (9Z,12Z,15Z)-Octadecatrienoyl-CoA + 2 Ferrocytochrome b5 + Oxygen + 2 H+ <=> (6Z,9Z,12Z,15Z)-Octadecatetraenoyl-CoA + 2 Ferricytochrome b5 + 2 H2O (R07933, EC 1.14.19.3). Catalysed by acyl-CoA 6-desaturase (Delta-6 desaturase): FADS2.
Oleoyl-CoA => (6Z,9Z)-Octadecadienoyl-CoA. Oleoyl-CoA + 2 Ferrocytochrome b5 + Oxygen + 2 H+ <=> (6Z,9Z)-Octadecadienoyl-CoA + 2 Ferricytochrome b5 + 2 H2O (R12167, EC 1.14.19.3). Catalysed by acyl-CoA 6-desaturase (Delta-6 desaturase): FADS2.
L-Palmitoylcarnitine => Palmitoyl-CoA. Palmitoyl-CoA + L-Carnitine <=> CoA + L-Palmitoylcarnitine (R01923, EC 2.3.1.21). Catalysed by carnitine O-palmitoyltransferase 1, liver isoform: CPT1A (112991581); carnitine O-palmitoyltransferase 2: 112980280, CPT2 (112986182).
(9Z,12Z,15Z,18Z,21Z)-Tetracosapentaenoyl-CoA => (6Z,9Z,12Z,15Z,18Z,21Z)-Tetracosahexaenoyl-CoA. (9Z,12Z,15Z,18Z,21Z)-Tetracosapentaenoyl-CoA + 2 Ferrocytochrome b5 + Oxygen + 2 H+ <=> (6Z,9Z,12Z,15Z,18Z,21Z)-Tetracosahexaenoyl-CoA + 2 Ferricytochrome b5 + 2 H2O (R11110, EC 1.14.19.3). Catalysed by acyl-CoA 6-desaturase (Delta-6 desaturase): FADS2.
(9Z,12Z,15Z,18Z)-Tetracosatetraenoyl-CoA => (6Z,9Z,12Z,15Z,18Z)-Tetracosapentaenoyl-CoA. (9Z,12Z,15Z,18Z)-Tetracosatetraenoyl-CoA + 2 Ferrocytochrome b5 + Oxygen + 2 H+ <=> (6Z,9Z,12Z,15Z,18Z)-Tetracosapentaenoyl-CoA + 2 Ferricytochrome b5 + 2 H2O (R11111, EC 1.14.19.3). Catalysed by acyl-CoA 6-desaturase (Delta-6 desaturase): FADS2.
Icosenoyl-CoA => (8Z,11Z)-Icosadienoyl-CoA. Icosenoyl-CoA + 2 Ferrocytochrome b5 + Oxygen + 2 H+ <=> (8Z,11Z)-Icosadienoyl-CoA + 2 Ferricytochrome b5 + 2 H2O (R12168, EC 1.14.19.3). Catalysed by acyl-CoA 6-desaturase (Delta-6 desaturase): FADS2.
(8Z,11Z)-Icosadienoyl-CoA => (5Z,8Z,11Z)-Icosatrienoyl-CoA. (8Z,11Z)-Icosadienoyl-CoA + 2 Ferrocytochrome b5 + Oxygen + 2 H+ <=> (5Z,8Z,11Z)-Icosatrienoyl-CoA + 2 Ferricytochrome b5 + 2 H2O (R12169, EC 1.14.19.44). Catalysed by acyl-CoA (8-3)-desaturase (Delta-5 desaturase): 112991679, 112991686, FADS1 (112991696).
(11Z,14Z,17Z)-Icosatrienoyl-CoA => (8Z,11Z,14Z,17Z)-Icosatetraenoyl-CoA. (11Z,14Z,17Z)-Icosatrienoyl-CoA + 2 Ferrocytochrome b5 + Oxygen + 2 H+ <=> (8Z,11Z,14Z,17Z)-Icosatetraenoyl-CoA + 2 Ferricytochrome b5 + 2 H2O (R12170, EC 1.14.19.3). Catalysed by acyl-CoA 6-desaturase (Delta-6 desaturase): FADS2.
(8Z,11Z,14Z,17Z)-Icosatetraenoyl-CoA => (5Z,8Z,11Z,14Z,17Z)-Icosapentaenoyl-CoA. (8Z,11Z,14Z,17Z)-Icosatetraenoyl-CoA + 2 Ferrocytochrome b5 + Oxygen + 2 H+ <=> (5Z,8Z,11Z,14Z,17Z)-Icosapentaenoyl-CoA + 2 Ferricytochrome b5 + 2 H2O (R11060, EC 1.14.19.44). Catalysed by acyl-CoA (8-3)-desaturase (Delta-5 desaturase): 112991679, 112991686, FADS1.
(11Z,14Z)-Icosadienoyl-CoA => 8,11,14-Eicosatrienoyl-CoA. (11Z,14Z)-Icosadienoyl-CoA + 2 Ferrocytochrome b5 + Oxygen + 2 H+ <=> 8,11,14-Eicosatrienoyl-CoA + 2 Ferricytochrome b5 + 2 H2O (R12171, EC 1.14.19.3). Catalysed by acyl-CoA 6-desaturase (Delta-6 desaturase): FADS2.
8,11,14-Eicosatrienoyl-CoA => Arachidonyl-CoA. 8,11,14-Eicosatrienoyl-CoA + 2 Ferrocytochrome b5 + Oxygen + 2 H+ <=> Arachidonyl-CoA + 2 Ferricytochrome b5 + 2 H2O (R11059, EC 1.14.19.44). Catalysed by acyl-CoA (8-3)-desaturase (Delta-5 desaturase): 112991679, 112991686, FADS1.
Malonate => Malonyl-CoA. ATP + Malonate + CoA <=> AMP + Diphosphate + Malonyl-CoA (R12300, EC 6.2.1.76, 6.2.1.-). Catalysed by malonyl-CoA/methylmalonyl-CoA synthetase: ACSF3 (112989078).

Other genes on the map:
ELOVL2 (112992040): elongation of very long chain fatty acids protein 2-like [K10205; EC 2.3.1.199]
ELOVL5 (112984881): elongation of very long chain fatty acids protein 5 isoform X1 [K10244; EC 2.3.1.199]
ELOVL1 (112981259): elongation of very long chain fatty acids protein 1 [K10247; EC 2.3.1.199]
112986815: uncharacterized protein LOC112986815 [K10249; EC 2.3.1.199]
ELOVL4 (112995862): elongation of very long chain fatty acids protein 4 [K10249; EC 2.3.1.199]
ELOVL7 (112995784): elongation of very long chain fatty acids protein 7 [K10250; EC 2.3.1.199]

Name of this pathway: Fatty acid metabolism - Dromaius novaehollandiae (emu)
KEGG pathway dne01212

Modules complete in this genome:
beta-Oxidation, acyl-CoA synthesis (M00086)
Fatty acid elongation in endoplasmic reticulum (M00415)
Fatty acid biosynthesis, initiation (M00082)
Fatty acid biosynthesis, elongation (M00083)
Fatty acid elongation in mitochondria (M00085)
beta-Oxidation (M00087)
beta-Oxidation, peroxisome, VLCFA (M00861)
